A KEGG organism pathway
Organism: Sinorhizobium meliloti 2011 (Prokaryotes > Bacteria > Alphaproteobacteria > Sinorhizobium)
The steps and any description are KEGG's general ones. This genome's genes are matched to them by orthology.

## Genes
rpoB (SM2011_c01317): putative DNA-directed RNA polymerase beta chain [K03043; EC 2.7.7.6]
rpoC (SM2011_c01316): putative DNA-directed RNA polymerase beta' chain [K03046; EC 2.7.7.6]
rpoA (SM2011_c01285): DNA-directed RNA polymerase,alpha subunit [K03040; EC 2.7.7.6]
rpoZ (SM2011_c02408): DNA-directed RNA polymerase omega subunit [K03060; EC 2.7.7.6]

The pathway described above: RNA polymerase - Sinorhizobium meliloti 2011
KEGG pathway smel03020
Class: Genetic Information Processing > Transcription
